AGORA2 Salmonella enterica subsp enterica serovar Enteritidis str 08 0627: Sulfur metabolism
Organism: Salmonella enterica subsp enterica serovar Enteritidis str 08 0627
6 reactions and 8 genes.

reaction | equation | compartment | EC | gene rule | PMID
Adenosine phosphosulfate reductase (Menaquinol) | Menaquinol 8 + Phosphoadenosine phosphosulfate -> 2 proton + Menaquinone 8 + adenosine 3,5-bismonophosphate(4-) + Sulfite | cytosol | 1.8.4.8 | 1182761.3.2474_12.peg | -
sulfite reductase (NADPH2) | 5 proton + 3 Nicotinamide adenine dinucleotide phosphate - reduced + Sulfite -> 3 Water + Hydrogen sulfide + 3 Nicotinamide adenine dinucleotide phosphate | cytosol | 1.8.1.2 | 1182761.3.2475_14.peg or 1182761.3.2476_15.peg | -
Thiosulfate Sulfurtransferase | hydrogen cyanide + thiosulfate(2-) <-> proton + Sulfite + thiocyanate | cytosol | 2.8.1.1 | YS7_RS0106020 | -
Sulfate adenyltransferase | ATP + GTP + Water + sulfate -> 5-adenylyl sulfate(2-) + GDP + hydrogenphosphate + Diphosphate | cytosol | 2.7.7.4 | YS7_RS0112205 and YS7_RS0112200 | -
AMP,sulfite:thioredoxin-disulfide oxidoreductase(adenosine-5-phosphosulfate-forming) | Water + Phosphoadenosine phosphosulfate + Reduced thioredoxin -> AMP + 2 proton + hydrogenphosphate + Sulfite + Oxidized thioredoxin | cytosol | 1.8.4.10 | unknown gene and YS7_RS0112260 | -
Thioredoxin reductase (EC 1.8.1.9) | proton + Nicotinamide adenine dinucleotide phosphate - reduced + Oxidized thioredoxin <-> Nicotinamide adenine dinucleotide phosphate + Reduced thioredoxin | cytosol | 1.8.1.9 | YS7_RS0107360 | -

Genes: 1182761.3.2474_12.peg, YS7_RS0112260, YS7_RS0112205, YS7_RS0112200, 1182761.3.2475_14.peg, 1182761.3.2476_15.peg, YS7_RS0106020, YS7_RS0107360